NL_bin_26_pep (JianfengLiu1/Biohydrogen_GEMs_iMeta): Fatty Acid Degradation
Organism: an organism or community that the file does not name
4 reactions and 2 genes.
The model file names no subsystems; reactions are grouped by the subsystem or pathway that their identifiers have in BiGG, VMH, KEGG or MetaCyc, so a group may be only a fragment of its pathway.

- Crotonoyl-CoA + H+ + NADH -> Butanoyl-CoA + NAD+ in the cytosol. Acyl-CoA dehydrogenase (butanoyl-CoA) (EC 1.3.1.44, 1.3.1.9, 1.3.99.2), encoded by NL_bin_26_GM000669 or NL_bin_26_GM001694.
- H+ + Trans-Hex-2-enoyl-CoA + NADH <-> Hexanoyl-CoA (n-C6:0CoA) + NAD+ in the cytosol. Acyl-CoA dehydrogenase (hexanoyl-CoA) (EC 1.3.1.44), encoded by NL_bin_26_GM001694.
- NAD+ + Octanoyl-CoA (n-C8:0CoA) <-> H+ + NADH + Trans-Oct-2-enoyl-CoA in the cytosol. Acyl-CoA dehydrogenase (octanoyl-CoA) (EC 1.3.99.3), encoded by NL_bin_26_GM001694.
- NAD+ + Tetradecanoyl-CoA (n-C14:0CoA) <-> H+ + NADH + Trans-Tetradec-2-enoyl-CoA in the cytosol. Acyl-CoA dehydrogenase (tetradecanoyl-CoA) (EC 1.3.99.3), encoded by NL_bin_26_GM001694.

Genes: NL_bin_26_GM000669, NL_bin_26_GM001694